One subsystem of AGORA2 Acinetobacter baumannii ABNIH5, a genome-scale metabolic model of Acinetobacter baumannii ABNIH5, version 2.01: 15 reactions and 7 genes.

1. 8-amino-7-oxononanoate synthase, EC 2.3.1.47
   L-alanine + H+ + Pimeloyl-CoA ⇌ 8-Amino-7-oxononanoate + CO2 + CoA  (cytosol)

2. adenosylmethionine-8-amino-7-oxononanoate transaminase, EC 2.6.1.62
   8-Amino-7-oxononanoate + S-Adenosyl-L-methionine ⇌ S-Adenosyl-4-methylthio-2-oxobutanoate + 7,8-Diaminononanoate  (cytosol)
   Genes: 1094469.3.2397.peg

3. dethiobiotin synthase, EC 6.3.3.3
   ATP + CO2 + 7,8-Diaminononanoate → ADP + Dethiobiotin + 3 H+ + phosphate  (cytosol)
   Genes: 1094469.3.2400.peg

4. Biotin synthase, EC 2.8.1.6
   S-Adenosyl-L-methionine + Dethiobiotin + Sulfur → Biotin + 5-Deoxyadenosine + H+ + L-methionine  (cytosol)
   Genes: 1094469.3.3752.peg

5. biotin-carboxyl-carrier-protein:carbon-dioxide ligase (ADP-forming)
   Holocarboxylase (biotin covalent bound to Lys residue of apoC) + ATP + Bicarbonate → ADP + Carboxybiotin-carboxyl-carrier protein + H+ + phosphate  (cytosol)
   Genes: unknown gene and (Acinetobacter_baumannii_ABNIH5__.RAST.CDS.2390 or Acinetobacter_baumannii_ABNIH5__.RAST.CDS.2699) and unknown gene and (Acinetobacter_baumannii_ABNIH5__.RAST.CDS.2390 or Acinetobacter_baumannii_ABNIH5__.RAST.CDS.2700)

6. Malonyl-CoA methyltransferase BioC, EC 2.1.1.197
   S-Adenosyl-L-methionine + Malonyl-CoA → S-Adenosyl-L-homocysteine + Malonyl-CoA methyl ester  (cytosol)

7. Malonyl-CoA condensation catalyzed by FabH
   H+ + Malonyl-[acyl-carrier protein] + Malonyl-CoA methyl ester → 3-ketoglutaryl-ACP methyl ester + CO2 + CoA  (cytosol)

8. 3-ketoacyl-ACP-reductase (FabG)
   3-ketoglutaryl-ACP methyl ester + H+ + NADPH → 3-hydroxyglutaryl-ACP methyl ester + NADP+  (cytosol)

9. 3-hydroxyacyl-ACP-dehydratase (FabZ)
   3-hydroxyglutaryl-ACP methyl ester → Enoylglutaryl-ACP methyl ester + H2O  (cytosol)

10. Enoyl-ACP-reductase (FabI)
   Enoylglutaryl-ACP methyl ester + H+ + NADPH → Glutaryl-ACP methyl ester + NADP+  (cytosol)

11. Glutaryl-ACP condensation catalyzed by FabB or FabF
   Glutaryl-ACP methyl ester + H+ + Malonyl-[acyl-carrier protein] → 3-ketopimeloyl-ACP methyl ester + acyl carrier protein + CO2  (cytosol)

12. 3-ketoacyl-ACP-reductase (FabG)
   3-ketopimeloyl-ACP methyl ester + H+ + NADPH → 3-hydroxypimeloyl-ACP methyl ester + NADP+  (cytosol)

13. 3-hydroxyacyl-ACP-dehydratase (FabZ)
   3-hydroxypimeloyl-ACP methyl ester → Enoylpimeloyl-ACP methyl ester + H2O  (cytosol)

14. Enoyl-ACP-reductase (FabI)
   Enoylpimeloyl-ACP methyl ester + H+ + NADPH → NADP+ + Pimeloyl-ACP methyl ester  (cytosol)

15. Cleavage of ester from pimeloyl-ACP methyl ester (BioH), EC 3.1.1.85
   H2O + Pimeloyl-ACP methyl ester → H+ + methanol + Pimeloyl-ACP  (cytosol)
   Genes: 1094469.3.2396_6.peg

Subsystem: Biotin metabolism